AGORA2 Escherichia coli KTE80: Vitamin A metabolism
Organism: Escherichia coli KTE80
4 reactions and 12 genes.

- NAD+ + All-trans-Retinol ⇌ H+ + NADH + All-trans-Retinal in the cytosol. Retinol Dehydrogenase (All-Trans) (EC 1.1.1.1, 1.1.1.105), encoded by A1UW_RS23180 or A1UW_RS00310 or WP_000645191.1 or A1UW_RS11820 or WP_001058802.1 or A1UW_RS07680 or WP_001362455.1 or A1UW_RS05225.
- All-trans-Retinol ⇌ 11-cis-retinol in the cytosol. Retinol Isomerase (11-Cis) (EC 5.2.1.7), encoded by WP_001216325.1.
- Palmitoyl-CoA (n-C16:0CoA) + 11-cis-retinol ⇌ 11-Cis-Retinyl-Palmitate + CoA in the cytosol. Long-Chain-Alcohol O-Fatty-Acyltransferase (EC 2.3.1.75, 2.3.1.76, 2.3.1.135), encoded by A1UW_RS18755 or WP_000086716.1 or WP_000582992.1.
- Acyl coenzyme A + All-trans-Retinol ⇌ Retinyl Ester + CoA + H+ in the cytosol. Acyl-CoA:retinol O-acyltransferase, encoded by WP_000086716.1 or WP_000582992.1 or A1UW_RS18755.

Genes: A1UW_RS18755, WP_000086716.1, WP_000582992.1, A1UW_RS23180, A1UW_RS00310, WP_000645191.1, A1UW_RS11820, WP_001058802.1, A1UW_RS07680, WP_001362455.1, A1UW_RS05225, WP_001216325.1